ROS detoxification in Staphylococcus aureus M1367
Subsystem of AGORA2 Staphylococcus aureus M1367, a genome-scale metabolic model of Staphylococcus aureus M1367, version 2.01. It holds 3 reactions and 8 genes.

1. Superoxide Dismutase, EC 1.15.1.1
   2 H+ + 2 superoxide => Hydrogen peroxide + O2  (cytosol)
   Genes: (U7Y_RS15815 or U7Y_RS09400) or (U7Y_RS15815 or U7Y_RS09400)

2. hydrogen peroxide reductase (thioredoxin), EC 1.11.1.7
   Hydrogen peroxide + Reduced thioredoxin => 2 H2O + Oxidized thioredoxin  (cytosol)
   Genes: U7Y_RS07070 or U7Y_RS05565 or U7Y_RS11485 or U7Y_RS05535 or U7Y_RS14365

3. Hydrogen-Peroxide:Hydrogen-Peroxide Oxidoreductase Ec:1.11.1.6
   2 Hydrogen peroxide => 2 H2O + O2  (cytosol)
   Genes: U7Y_RS08025

Genes: U7Y_RS15815, U7Y_RS09400, U7Y_RS07070, U7Y_RS05565, U7Y_RS11485, U7Y_RS05535, U7Y_RS14365, U7Y_RS08025